A KEGG organism pathway
Organism: Sulfolobus acidocaldarius DSM 639 (Prokaryotes > Archaea > Thermoproteota > Sulfolobus)
Genes are placed on KEGG's reference pathway by orthology. The organism may not use every step.

Reaction sequence 1
1) L-Glutamine => Carbamoyl phosphate. 2 ATP + L-Glutamine + HCO3- + H2O <=> 2 ADP + Orthophosphate + L-Glutamate + Carbamoyl phosphate (R00575, EC 6.3.5.5). Catalysed by carbamoyl-phosphate synthase large subunit: Saci_1620; carbamoyl-phosphate synthase small subunit: pyrA (Saci_1619).
2) Carbamoyl phosphate => N-Carbamoyl-L-aspartate. Carbamoyl phosphate + L-Aspartate <=> Orthophosphate + N-Carbamoyl-L-aspartate (R01397, EC 2.1.3.2). Catalysed by aspartate carbamoyltransferase catalytic subunit: pyrB (Saci_1596); aspartate carbamoyltransferase regulatory subunit: pyrI (Saci_1595).
3) N-Carbamoyl-L-aspartate => (S)-Dihydroorotate. (S)-Dihydroorotate + H2O <=> N-Carbamoyl-L-aspartate (R01993, EC 3.5.2.3). Catalysed by dihydroorotase: pyrC (Saci_1593).
4) (S)-Dihydroorotate => Orotate. (S)-Dihydroorotate + Fumarate <=> Orotate + Succinate (R01867, EC 1.3.98.1). Catalysed by dihydroorotate dehydrogenase (fumarate): pyrD (Saci_1592).
5) Orotate + 5-Phospho-alpha-D-ribose 1-diphosphate => Orotidine 5'-phosphate. Orotidine 5'-phosphate + Diphosphate <=> Orotate + 5-Phospho-alpha-D-ribose 1-diphosphate (R01870, EC 2.4.2.10). Catalysed by orotate phosphoribosyltransferase: pyrE (Saci_1597).
6) Orotidine 5'-phosphate => UMP. Orotidine 5'-phosphate <=> UMP + CO2 (R00965, EC 4.1.1.23). Catalysed by orotidine-5'-phosphate decarboxylase: pyrF (Saci_1598).

Reaction sequence 2
1) UMP <=> UDP. ATP + UMP <=> ADP + UDP (R00158, EC 2.7.4.22). Catalysed by uridylate kinase: Saci_1306.
2) UDP <=> UTP. ATP + UDP <=> ADP + UTP (R00156, EC 2.7.4.6). Catalysed by nucleoside-diphosphate kinase: Saci_0696.
3) UTP => CTP. ATP + UTP + Ammonia <=> ADP + Orthophosphate + CTP (R00571, EC 6.3.4.2). Catalysed by CTP synthase: pyrG (Saci_0801). Alternatively: ATP + UTP + L-Glutamine + H2O <=> ADP + Orthophosphate + CTP + L-Glutamate (R00573, EC 6.3.4.2). Catalysed by CTP synthase: pyrG.
4) CTP <=> CDP. ATP + CDP <=> ADP + CTP (R00570, EC 2.7.4.6). Catalysed by nucleoside-diphosphate kinase: Saci_0696.

Reaction sequence 3
1) GTP => (8S)-3',8-Cyclo-7,8-dihydroguanosine 5'-triphosphate. GTP + S-Adenosyl-L-methionine + Reduced acceptor <=> (8S)-3',8-Cyclo-7,8-dihydroguanosine 5'-triphosphate + 5'-Deoxyadenosine + L-Methionine + Acceptor (R09394, EC 4.1.99.22). Catalysed by GTP 3',8-cyclase: Saci_1479.
2) (8S)-3',8-Cyclo-7,8-dihydroguanosine 5'-triphosphate => Precursor Z. (8S)-3',8-Cyclo-7,8-dihydroguanosine 5'-triphosphate + H2O <=> Precursor Z + Diphosphate (R11372, EC 4.6.1.17). Catalysed by cyclic pyranopterin monophosphate synthase: Saci_0905.
3) Precursor Z => Molybdopterin. Precursor Z + 2 Thiocarboxy-[sulfur-carrier protein] <=> Molybdopterin + 2 Sulfur-carrier protein (R09395, EC 2.8.1.12). Catalysed by MoaE-MoaD fusion protein: Saci_0952.
4) Molybdopterin => Adenylated molybdopterin. ATP + Molybdopterin <=> Diphosphate + Adenylated molybdopterin (R09726, EC 2.7.7.75). Catalysed by molybdopterin adenylyltransferase: moaB (Saci_0221).
5) Adenylated molybdopterin => Molybdoenzyme molybdenum cofactor. Adenylated molybdopterin + Molybdate <=> Molybdoenzyme molybdenum cofactor + AMP + H2O (R09735, EC 2.10.1.1). Catalysed by molybdopterin molybdotransferase: moeA (Saci_0106), Saci_0973.

Reaction sequence 4 (genes listed for only part of it)
1) Glycine + NAD+ => ADP-5-ethyl-4-methylthiazole-2-carboxylate. NAD+ + Glycine + Hydrogen sulfide <=> Nicotinamide + ADP-5-ethyl-4-methylthiazole-2-carboxylate + 3 H2O (R12026, EC 2.4.2.59). Catalysed by sulfide-dependent adenosine diphosphate thiazole synthase: thi (Saci_0854).
2) ADP-5-ethyl-4-methylthiazole-2-carboxylate => 2-(2-Carboxy-4-methylthiazol-5-yl)ethyl phosphate. Reaction R10711. No gene is listed for this step.
3) New starting compound: Aminoimidazole ribotide => 4-Amino-2-methyl-5-(phosphooxymethyl)pyrimidine. Aminoimidazole ribotide + S-Adenosyl-L-methionine <=> 4-Amino-2-methyl-5-(phosphooxymethyl)pyrimidine + 5'-Deoxyadenosine + L-Methionine + Formate + CO (R03472, EC 4.1.99.17). Catalysed by phosphomethylpyrimidine synthase: thiC (Saci_0137).
4) 4-Amino-2-methyl-5-(phosphooxymethyl)pyrimidine => 4-Amino-5-hydroxymethyl-2-methylpyrimidine diphosphate. ATP + 4-Amino-2-methyl-5-(phosphooxymethyl)pyrimidine <=> ADP + 4-Amino-5-hydroxymethyl-2-methylpyrimidine diphosphate (R04509, EC 2.7.4.7). Catalysed by hydroxymethylpyrimidine kinase / phosphomethylpyrimidine kinase / thiamine-phosphate diphosphorylase: Saci_0953.
5) 4-Amino-5-hydroxymethyl-2-methylpyrimidine diphosphate + 2-(2-Carboxy-4-methylthiazol-5-yl)ethyl phosphate => Thiamin monophosphate. 4-Amino-5-hydroxymethyl-2-methylpyrimidine diphosphate + 2-(2-Carboxy-4-methylthiazol-5-yl)ethyl phosphate <=> Thiamin monophosphate + Diphosphate + CO2 (R10712, EC 2.5.1.3). Catalysed by hydroxymethylpyrimidine kinase / phosphomethylpyrimidine kinase / thiamine-phosphate diphosphorylase: Saci_0953; thiamine-phosphate diphosphorylase: Saci_2353.
6) Thiamin monophosphate => Thiamin diphosphate. ATP + Thiamin monophosphate <=> ADP + Thiamin diphosphate (R00617, EC 2.7.4.16). Catalysed by thiamine-monophosphate kinase: thiL (Saci_0704).

Reaction sequence 5
1) IMP => N6-(1,2-Dicarboxyethyl)-AMP. GTP + IMP + L-Aspartate <=> GDP + Orthophosphate + N6-(1,2-Dicarboxyethyl)-AMP (R01135, EC 6.3.4.4). Catalysed by adenylosuccinate synthase: Saci_0709.
2) N6-(1,2-Dicarboxyethyl)-AMP => AMP. N6-(1,2-Dicarboxyethyl)-AMP <=> Fumarate + AMP (R01083, EC 4.3.2.2). Catalysed by adenylosuccinate lyase: als (Saci_0706).
3) AMP => ADP. ATP + AMP <=> 2 ADP (R00127, EC 2.7.4.3). Catalysed by adenylate kinase: adk (Saci_0573); adenylate kinase: Saci_0443.
4) ADP => ATP. ATP + NDP <=> ADP + Nucleoside triphosphate (R00331, EC 2.7.4.6). Catalysed by nucleoside-diphosphate kinase: Saci_0696.

Reaction sequence 6 (genes listed for only part of it)
1) Uroporphyrinogen III => Precorrin 2. 2 S-Adenosyl-L-methionine + Uroporphyrinogen III <=> 2 S-Adenosyl-L-homocysteine + Precorrin 2 (R03194, EC 2.1.1.107). Catalysed by uroporphyrin-III C-methyltransferase: Saci_0914, uroM (Saci_2200).
2) Precorrin 2 => Sirohydrochlorin. Precorrin 2 + NAD+ <=> Sirohydrochlorin + NADH + H+ (R03947, EC 1.3.1.76). Catalysed by precorrin-2 dehydrogenase: Saci_0776.
3) Sirohydrochlorin => Cobalt-sirohydrochlorin. Sirohydrochlorin + Cobalt ion <=> Cobalt-sirohydrochlorin + 2 H+ (R05807, EC 4.99.1.3). Catalysed by sirohydrochlorin cobaltochelatase: Saci_0830.
4) Cobalt-sirohydrochlorin => Cobalt-factor III. Cobalt-sirohydrochlorin + S-Adenosyl-L-methionine <=> Cobalt-factor III + S-Adenosyl-L-homocysteine (R05808, EC 2.1.1.151). Catalysed by precorrin-2/cobalt-factor-2 C20-methyltransferase: Saci_0395.
5) Cobalt-factor III => Cobalt-precorrin 4. S-Adenosyl-L-methionine + Cobalt-factor III + Reduced acceptor <=> S-Adenosyl-L-homocysteine + Cobalt-precorrin 4 + Acceptor (R11580, EC 2.1.1.272). Catalysed by precorrin-3B C17-methyltransferase / cobalt-factor III methyltransferase: Saci_0398.
6) Cobalt-precorrin 4 => Cobalt-precorrin 5A. Cobalt-precorrin 4 + S-Adenosyl-L-methionine <=> Cobalt-precorrin 5A + S-Adenosyl-L-homocysteine (R05810, EC 2.1.1.271). Catalysed by precorrin-4/cobalt-precorrin-4 C11-methyltransferase: Saci_0394.
7) Cobalt-precorrin 5A => Cobalt-precorrin 5B. Cobalt-precorrin 5A + H2O <=> Cobalt-precorrin 5B + Acetaldehyde (R07772, EC 3.7.1.12). Catalysed by cobalt-precorrin 5A hydrolase: cbiG (Saci_0401), Saci_2322.
8) Cobalt-precorrin 5B => Cobalt-precorrin 6. Cobalt-precorrin 5B + S-Adenosyl-L-methionine <=> Cobalt-precorrin 6 + S-Adenosyl-L-homocysteine (R07773, EC 2.1.1.195). Catalysed by cobalt-precorrin-5B (C1)-methyltransferase: Saci_0397.
9) Cobalt-precorrin 6 => Cobalt-dihydro-precorrin 6. Reaction R05812. No gene is listed for this step.
10) Cobalt-dihydro-precorrin 6 => Cobalt-precorrin 7. Cobalt-dihydro-precorrin 6 + S-Adenosyl-L-methionine <=> Cobalt-precorrin 7 + S-Adenosyl-L-homocysteine + CO2 (R07774, EC 2.1.1.196). Catalysed by cobalt-precorrin-6B (C15)-methyltransferase: Saci_0396.
11) Cobalt-precorrin 7 => Cobalt-precorrin 8. Cobalt-precorrin 7 + S-Adenosyl-L-methionine <=> Cobalt-precorrin 8 + S-Adenosyl-L-homocysteine (R07775, EC 2.1.1.289). Catalysed by cobalt-precorrin-7 (C5)-methyltransferase: Saci_0400.
12) Cobalt-precorrin 8 <=> Cobyrinate (R05814, EC 5.4.99.60). Catalysed by precorrin-8X/cobalt-precorrin-8 methylmutase: Saci_0399.
13) Cobyrinate => Cob(II)yrinate a,c diamide. Cobyrinate + 2 L-Glutamine + 2 ATP + 2 H2O <=> Cob(II)yrinate a,c diamide + 2 L-Glutamate + 2 ADP + 2 Orthophosphate (R05815, EC 6.3.5.11). Catalysed by cobyrinic acid a,c-diamide synthase: Saci_0825.

Reaction sequence 7 (genes listed for only part of it)
1) L-Glutamyl-tRNA(Glu) => (S)-4-Amino-5-oxopentanoate. L-Glutamyl-tRNA(Glu) + NADPH + H+ <=> (S)-4-Amino-5-oxopentanoate + tRNA(Glu) + NADP+ (R04109, EC 1.2.1.70). Catalysed by glutamyl-tRNA reductase: gluTR (Saci_0777).
2) (S)-4-Amino-5-oxopentanoate => 5-Aminolevulinate. 5-Aminolevulinate <=> (S)-4-Amino-5-oxopentanoate (R02272, EC 5.4.3.8). Catalysed by glutamate-1-semialdehyde 2,1-aminomutase: hemL (Saci_0779).
3) 5-Aminolevulinate => Porphobilinogen. 2 5-Aminolevulinate <=> Porphobilinogen + 2 H2O (R00036, EC 4.2.1.24). Catalysed by porphobilinogen synthase: alaD (Saci_0778).
4) Porphobilinogen => Hydroxymethylbilane. 4 Porphobilinogen + H2O <=> Hydroxymethylbilane + 4 Ammonia (R00084, EC 2.5.1.61). Catalysed by hydroxymethylbilane synthase: pbg (Saci_0780).
5) Hydroxymethylbilane => Uroporphyrinogen III. Hydroxymethylbilane <=> Uroporphyrinogen III + H2O (R03165, EC 4.2.1.75). Catalysed by uroporphyrinogen-III synthase: Saci_0781.
6) Uroporphyrinogen III => Precorrin 2. Reaction R03194 (Saci_0914, uroM), as in step 1 of reaction sequence 6.
7) Precorrin 2 => Sirohydrochlorin. Reaction R03947 (Saci_0776), as in step 2 of reaction sequence 6.
8) Sirohydrochlorin => Siroheme. Reaction R02864. No gene is listed for this step.

Reaction sequence 8 (genes listed for only part of it)
1) Uroporphyrinogen III => Precorrin 2. Reaction R03194 (Saci_0914, uroM), as in step 1 of reaction sequence 6.
2) Precorrin 2 => Precorrin 3A. S-Adenosyl-L-methionine + Precorrin 2 <=> S-Adenosyl-L-homocysteine + Precorrin 3A + H+ (R03948, EC 2.1.1.130). Catalysed by precorrin-2/cobalt-factor-2 C20-methyltransferase: Saci_0395.
3) Precorrin 3A => Precorrin 3B. Reaction R05217. No gene is listed for this step.
4) Precorrin 3B => Precorrin 4. S-Adenosyl-L-methionine + Precorrin 3B <=> S-Adenosyl-L-homocysteine + Precorrin 4 (R05180, EC 2.1.1.131). Catalysed by precorrin-3B C17-methyltransferase / cobalt-factor III methyltransferase: Saci_0398.
5) Precorrin 4 => Precorrin 5. S-Adenosyl-L-methionine + Precorrin 4 <=> S-Adenosyl-L-homocysteine + Precorrin 5 (R05181, EC 2.1.1.133). Catalysed by precorrin-4/cobalt-precorrin-4 C11-methyltransferase: Saci_0394.
6) Precorrin 5 => Precorrin 6X. Reaction R05219. No gene is listed for this step.
7) Precorrin 6X => Precorrin 6Y. Reaction R05150. No gene is listed for this step.
8) Precorrin 6Y => Precorrin 8X. Reaction R05149. No gene is listed for this step.
9) Precorrin 8X <=> Hydrogenobyrinate (R05177, EC 5.4.99.61). Catalysed by precorrin-8X/cobalt-precorrin-8 methylmutase: Saci_0399.
10) Hydrogenobyrinate => Hydrogenobyrinate a,c diamide. Hydrogenobyrinate + 2 L-Glutamine + 2 ATP + 2 H2O <=> Hydrogenobyrinate a,c diamide + 2 Orthophosphate + 2 L-Glutamate + 2 ADP (R05224, EC 6.3.5.9). Catalysed by cobyrinic acid a,c-diamide synthase: Saci_0825.
11) Hydrogenobyrinate a,c diamide => Cob(II)yrinate a,c diamide. Reaction R05227. No gene is listed for this step.

Reaction sequence 9 (genes listed for only part of it)
1) Cob(II)yrinate a,c diamide => Adenosyl cobyrinate a,c diamide. 2 ATP + 2 Cob(II)yrinate a,c diamide + [Reduced NADPH---hemoprotein reductase] <=> 2 Triphosphate + 2 Adenosyl cobyrinate a,c diamide + [Oxidized NADPH---hemoprotein reductase] (R12184, EC 2.5.1.17). Catalysed by cob(I)alamin adenosyltransferase: Saci_1571, Saci_2373.
2) Adenosyl cobyrinate a,c diamide => Adenosyl cobyrinate hexaamide. Adenosyl cobyrinate a,c diamide + 4 L-Glutamine + 4 ATP + 4 H2O <=> Adenosyl cobyrinate hexaamide + 4 L-Glutamate + 4 Orthophosphate + 4 ADP (R05225, EC 6.3.5.10). Catalysed by adenosylcobyric acid synthase: Saci_0413.
3) Adenosyl cobyrinate hexaamide => Adenosyl cobinamide. ATP + Adenosyl cobyrinate hexaamide + (R)-1-Aminopropan-2-ol <=> ADP + Orthophosphate + Adenosyl cobinamide (R07302, EC 6.3.1.10). Catalysed by adenosylcobinamide-phosphate synthase: cobD (Saci_0411).
4) Adenosyl cobinamide => Adenosyl cobinamide phosphate. Reaction R05221 or R06558. No gene is listed for this step.
* Alternative to steps 3-4: Adenosyl cobyrinate hexaamide => Adenosyl cobinamide phosphate. Adenosyl cobyrinate hexaamide + D-1-Aminopropan-2-ol O-phosphate + ATP <=> Adenosyl cobinamide phosphate + ADP + Orthophosphate (R06529, EC 6.3.1.10). Catalysed by adenosylcobinamide-phosphate synthase: cobD.
5) Adenosyl cobinamide phosphate => Adenosine-GDP-cobinamide. Reaction R05222. No gene is listed for this step.
6) New starting compound: Dimethylbenzimidazole => N1-(5-Phospho-alpha-D-ribosyl)-5,6-dimethylbenzimidazole. Reaction R04148. No gene is listed for this step.
7) N1-(5-Phospho-alpha-D-ribosyl)-5,6-dimethylbenzimidazole => alpha-Ribazole. Reaction R04594. No gene is listed for this step.
8) Adenosine-GDP-cobinamide + alpha-Ribazole => Cobamide coenzyme. Cobamide coenzyme + GMP <=> Adenosine-GDP-cobinamide + alpha-Ribazole (R05223, EC 2.7.8.26). Catalysed by adenosylcobinamide-GDP ribazoletransferase: Saci_0412.

Reaction sequence 10 (genes listed for only part of it)
1) GTP => 2,5-Diamino-6-(5-phospho-D-ribosylamino)pyrimidin-4(3H)-one. Reaction R00425. No gene is listed for this step.
2) 2,5-Diamino-6-(5-phospho-D-ribosylamino)pyrimidin-4(3H)-one => 2,5-Diamino-6-(5-phospho-D-ribitylamino)pyrimidin-4(3H)-one. 2,5-Diamino-6-(5-phospho-D-ribosylamino)pyrimidin-4(3H)-one + NADH + H+ <=> 2,5-Diamino-6-(5-phospho-D-ribitylamino)pyrimidin-4(3H)-one + NAD+ (R09375, EC 1.1.1.302). Catalysed by 2,5-diamino-6-(ribosylamino)-4(3H)-pyrimidinone 5'-phosphate reductase: rib7 (Saci_2164). Alternatively: 2,5-Diamino-6-(5-phospho-D-ribosylamino)pyrimidin-4(3H)-one + NADPH + H+ <=> 2,5-Diamino-6-(5-phospho-D-ribitylamino)pyrimidin-4(3H)-one + NADP+ (R09376, EC 1.1.1.302). Catalysed by 2,5-diamino-6-(ribosylamino)-4(3H)-pyrimidinone 5'-phosphate reductase: rib7.
3) 2,5-Diamino-6-(5-phospho-D-ribitylamino)pyrimidin-4(3H)-one => 5-Amino-6-(5'-phospho-D-ribitylamino)uracil. Reaction R09377. No gene is listed for this step.
4) 5-Amino-6-(5'-phospho-D-ribitylamino)uracil => 5-Amino-6-(1-D-ribitylamino)uracil. Reaction R07280. No gene is listed for this step.
5) New starting compound: D-Ribulose 5-phosphate => L-3,4-Dihydroxybutan-2-one 4-phosphate. D-Ribulose 5-phosphate <=> L-3,4-Dihydroxybutan-2-one 4-phosphate + Formate (R07281, EC 4.1.99.12). Catalysed by 3,4-dihydroxy 2-butanone 4-phosphate synthase: Saci_0822.
6) 5-Amino-6-(1-D-ribitylamino)uracil + L-3,4-Dihydroxybutan-2-one 4-phosphate => 6,7-Dimethyl-8-(D-ribityl)lumazine. 5-Amino-6-(1-D-ribitylamino)uracil + L-3,4-Dihydroxybutan-2-one 4-phosphate <=> 6,7-Dimethyl-8-(D-ribityl)lumazine + 2 H2O + Orthophosphate (R04457, EC 2.5.1.78). Catalysed by 6,7-dimethyl-8-ribityllumazine synthase: ribH (Saci_0820).
7) 6,7-Dimethyl-8-(D-ribityl)lumazine => Riboflavin. 2 6,7-Dimethyl-8-(D-ribityl)lumazine <=> Riboflavin + 5-Amino-6-(1-D-ribitylamino)uracil (R00066, EC 2.5.1.9). Catalysed by riboflavin synthase: Saci_0821.
8) Riboflavin => FMN. Reaction R00549. No gene is listed for this step.
9) FMN => FAD. Reaction R00161. No gene is listed for this step.

Reaction sequence 11 (genes listed for only part of it)
1) 3-Methyl-2-oxobutanoic acid => 2-Dehydropantoate. 5,10-Methylenetetrahydrofolate + 3-Methyl-2-oxobutanoic acid + H2O <=> Tetrahydrofolate + 2-Dehydropantoate (R01226, EC 2.1.2.11). Catalysed by 3-methyl-2-oxobutanoate hydroxymethyltransferase: Saci_0948.
2) 2-Dehydropantoate => (R)-Pantoate. Reaction R02472. No gene is listed for this step.
3) (R)-Pantoate => (R)-4-Phosphopantoate. ATP + (R)-Pantoate <=> ADP + (R)-4-Phosphopantoate (R09378, EC 2.7.1.169). Catalysed by pantoate kinase: Saci_0950.
4) (R)-4-Phosphopantoate => D-4'-Phosphopantothenate. ATP + (R)-4-Phosphopantoate + beta-Alanine <=> AMP + Diphosphate + D-4'-Phosphopantothenate (R09379, EC 6.3.2.36). Catalysed by 4-phosphopantoate---beta-alanine ligase: Saci_0949.
5) D-4'-Phosphopantothenate => (R)-4'-Phosphopantothenoyl-L-cysteine. CTP + D-4'-Phosphopantothenate + L-Cysteine <=> CMP + Diphosphate + (R)-4'-Phosphopantothenoyl-L-cysteine (R04231, EC 6.3.2.5). Catalysed by phosphopantothenoylcysteine decarboxylase / phosphopantothenate---cysteine ligase: Saci_0458.
6) (R)-4'-Phosphopantothenoyl-L-cysteine => Pantetheine 4'-phosphate. (R)-4'-Phosphopantothenoyl-L-cysteine <=> Pantetheine 4'-phosphate + CO2 (R03269, EC 4.1.1.36). Catalysed by phosphopantothenoylcysteine decarboxylase / phosphopantothenate---cysteine ligase: Saci_0458.
7) Pantetheine 4'-phosphate => Dephospho-CoA. Reaction R03035. No gene is listed for this step.
8) Dephospho-CoA => CoA. GTP + Dephospho-CoA <=> GDP + CoA (R12608, EC 2.7.1.237). Catalysed by GTP-dependent dephospho-CoA kinase: Saci_0836.

Reaction sequence 12 (genes listed for only part of it)
1) L-Aspartate => Iminoaspartate. L-Aspartate + Oxygen <=> Iminoaspartate + Hydrogen peroxide (R00481, EC 1.4.3.16). Catalysed by L-aspartate oxidase: nadB (Saci_0549).
2) Iminoaspartate => Quinolinate. Quinolinate + 2 H2O + Orthophosphate <=> Iminoaspartate + Glycerone phosphate (R04292, EC 2.5.1.72). Catalysed by quinolinate synthase: nadA (Saci_0023).
3) Quinolinate => Nicotinate D-ribonucleotide. Nicotinate D-ribonucleotide + Diphosphate + CO2 <=> Quinolinate + 5-Phospho-alpha-D-ribose 1-diphosphate (R03348, EC 2.4.2.19). Catalysed by nicotinate-nucleotide pyrophosphorylase (carboxylating): Saci_0547.
4) Nicotinate D-ribonucleotide => Deamino-NAD+. Reaction R03005. No gene is listed for this step.
5) Deamino-NAD+ => NAD+. ATP + Deamino-NAD+ + Ammonia <=> AMP + Diphosphate + NAD+ (R00189, EC 6.3.1.5). Catalysed by NAD+ synthase: nadE (Saci_0009).

Reaction sequence 13 (genes listed for only part of it)
1) Octanoyl-[acp] => [Lipoyl-carrier protein E2]-N6-octanoyl-L-lysine. Reaction R12427. No gene is listed for this step.
2) [Lipoyl-carrier protein E2]-N6-octanoyl-L-lysine => Enzyme N6-(dihydrolipoyl)lysine. [Lipoyl-carrier protein E2]-N6-octanoyl-L-lysine + [Fe-S] cluster scaffold protein carrying a [4Fe-4S]2+ cluster + 2 S-Adenosyl-L-methionine + 2 Reduced [2Fe-2S] ferredoxin + 8 H+ <=> Enzyme N6-(dihydrolipoyl)lysine + [Fe-S] cluster scaffold protein + 2 Hydrogen sulfide + 4 Fe2+ + 2 L-Methionine + 2 5'-Deoxyadenosine + 2 Oxidized [2Fe-2S] ferredoxin (R12423, EC 2.8.1.8). Catalysed by lipoyl synthase: lipA (Saci_0309).
3) From the substrate of step 1: Octanoyl-[acp] => [Glycine cleavage system H]-N6-octanoyl-L-lysine. Reaction R12428. No gene is listed for this step.
4) [Glycine cleavage system H]-N6-octanoyl-L-lysine => Dihydrolipoylprotein. [Glycine cleavage system H]-N6-octanoyl-L-lysine + [Fe-S] cluster scaffold protein carrying a [4Fe-4S]2+ cluster + 2 S-Adenosyl-L-methionine + 2 Reduced [2Fe-2S] ferredoxin + 8 H+ <=> Dihydrolipoylprotein + [Fe-S] cluster scaffold protein + 2 Hydrogen sulfide + 4 Fe2+ + 2 L-Methionine + 2 5'-Deoxyadenosine + 2 Oxidized [2Fe-2S] ferredoxin (R12424, EC 2.8.1.8). Catalysed by lipoyl synthase: lipA.

Further reactions
* L-Glutamate => L-Glutamyl-tRNA(Glu). tRNA(Glu) + L-Glutamate + ATP <=> L-Glutamyl-tRNA(Glu) + Diphosphate + AMP (R05578, EC 6.1.1.17). Catalysed by glutamyl-tRNA synthetase: Saci_1519.
* 3-Ketoglutaryl-[acp] methyl ester => 3-Hydroxyglutaryl-[acp] methyl ester. 3-Ketoglutaryl-[acp] methyl ester + NADPH + H+ <=> 3-Hydroxyglutaryl-[acp] methyl ester + NADP+ (R10116, EC 1.1.1.100). Catalysed by 3-oxoacyl-[acyl-carrier protein] reductase: Saci_0158, Saci_0238, gdh (Saci_1104), Saci_1308, Saci_1965.
* 3-Ketopimeloyl-[acp] methyl ester => 3-Hydroxypimeloyl-[acp] methyl ester. 3-Ketopimeloyl-[acp] methyl ester + NADPH + H+ <=> 3-Hydroxypimeloyl-[acp] methyl ester + NADP+ (R10120, EC 1.1.1.100). Catalysed by 3-oxoacyl-[acyl-carrier protein] reductase: Saci_0158, Saci_0238, gdh, Saci_1308, Saci_1965.
* Adenylyl-[sulfur-carrier protein] => Thiocarboxy-[sulfur-carrier protein]. [Enzyme]-S-sulfanylcysteine + Adenylyl-[sulfur-carrier protein] + Reduced acceptor <=> AMP + Thiocarboxy-[sulfur-carrier protein] + [Enzyme]-cysteine + Acceptor (R07461, EC 2.8.1.4). Catalysed by tRNA uracil 4-sulfurtransferase: thiI (Saci_2336).
* Demethylmenaquinol => Menaquinol. Demethylmenaquinol + S-Adenosyl-L-methionine <=> Menaquinol + S-Adenosyl-L-homocysteine (R09736, EC 2.1.1.163). Catalysed by demethylmenaquinone methyltransferase / 2-methoxy-6-polyprenyl-1,4-benzoquinol methylase: Saci_1900.
* 4-Hydroxybenzoate + all-trans-Polyprenyl diphosphate => 4-Hydroxy-3-polyprenylbenzoate. all-trans-Polyprenyl diphosphate + 4-Hydroxybenzoate <=> 4-Hydroxy-3-polyprenylbenzoate + Diphosphate (R05000, EC 2.5.1.39). Catalysed by 4-hydroxybenzoate polyprenyltransferase: ubiA (Saci_2326).
* 4-Hydroxy-3-polyprenylbenzoate => 2-Polyprenylphenol. 2-Polyprenylphenol + CO2 <=> 4-Hydroxy-3-polyprenylbenzoate (R04985, EC 4.1.1.98). Catalysed by 4-hydroxy-3-polyprenylbenzoate decarboxylase: ubiD (Saci_1414); flavin prenyltransferase: pad (Saci_0856).
* 2-Methoxy-6-all-trans-polyprenyl-1,4-benzoquinol => 5-Methoxy-2-methyl-3-(all-trans-polyprenyl)benzene-1,4-diol. S-Adenosyl-L-methionine + 2-Methoxy-6-all-trans-polyprenyl-1,4-benzoquinol <=> S-Adenosyl-L-homocysteine + 5-Methoxy-2-methyl-3-(all-trans-polyprenyl)benzene-1,4-diol (R09737, EC 2.1.1.201). Catalysed by demethylmenaquinone methyltransferase / 2-methoxy-6-polyprenyl-1,4-benzoquinol methylase: Saci_1900.
* D-Mannose 1-phosphate => GDP-mannose. GTP + D-Mannose 1-phosphate <=> Diphosphate + GDP-mannose (R00885, EC 2.7.7.13). Catalysed by mannose-1-phosphate guanylyltransferase: mpg1 (Saci_0196).
* 3-Aminopropanal => beta-Alanine. 3-Aminopropanal + NAD+ + H2O <=> beta-Alanine + NADH + H+ (R00904, EC 1.2.1.3). Catalysed by aldehyde dehydrogenase (NAD+): Saci_1857.
* Tetrahydrofolate => 5,10-Methylenetetrahydrofolate. 5,10-Methylenetetrahydrofolate + Glycine + H2O <=> Tetrahydrofolate + L-Serine (R00945, EC 2.1.2.1). Catalysed by glycine hydroxymethyltransferase: glyA (Saci_1358).
* D-Ribose 5-phosphate + D-Glyceraldehyde 3-phosphate + L-Glutamine => Pyridoxal phosphate. D-Ribose 5-phosphate + D-Glyceraldehyde 3-phosphate + L-Glutamine <=> Pyridoxal phosphate + L-Glutamate + 3 H2O + Orthophosphate (R10089, EC 4.3.3.6). Catalysed by pyridoxal 5'-phosphate synthase pdxS subunit: Saci_1555; pyridoxal 5'-phosphate synthase pdxT subunit: Saci_1556.
* Heme => Heme O. Heme + H2O + trans,trans-Farnesyl diphosphate <=> Heme O + Diphosphate (R07411, EC 2.5.1.141). Catalysed by heme o synthase: ctaB (Saci_1635).
* GTP => 7,8-Dihydroneopterin 3'-triphosphate. GTP + H2O <=> 7,8-Dihydroneopterin 3'-triphosphate + Formate (R00424, EC 3.5.4.16). Catalysed by GTP cyclohydrolase IA: folE (Saci_1481).
* 4-Methyl-5-(2-phosphooxyethyl)thiazole + 4-Amino-5-hydroxymethyl-2-methylpyrimidine diphosphate => Thiamin monophosphate. 4-Amino-5-hydroxymethyl-2-methylpyrimidine diphosphate + 4-Methyl-5-(2-phosphooxyethyl)thiazole <=> Diphosphate + Thiamin monophosphate (R03223, EC 2.5.1.3). Catalysed by hydroxymethylpyrimidine kinase / phosphomethylpyrimidine kinase / thiamine-phosphate diphosphorylase: Saci_0953; thiamine-phosphate diphosphorylase: Saci_2353.
* NAD+ => NADP+. ATP + NAD+ <=> ADP + NADP+ (R00104, EC 2.7.1.23). Catalysed by NAD+ kinase: Saci_0027.
* Thiamine => 5-(2-Hydroxyethyl)-4-methylthiazole + 4-Amino-5-hydroxymethyl-2-methylpyrimidine. Thiamine + H2O <=> 4-Amino-5-hydroxymethyl-2-methylpyrimidine + 5-(2-Hydroxyethyl)-4-methylthiazole + H+ (R02133, EC 3.5.99.2). Catalysed by thiaminase (transcriptional activator TenA): Saci_1230.
* 4-Amino-5-hydroxymethyl-2-methylpyrimidine => 4-Amino-2-methyl-5-(phosphooxymethyl)pyrimidine. ATP + 4-Amino-5-hydroxymethyl-2-methylpyrimidine <=> ADP + 4-Amino-2-methyl-5-(phosphooxymethyl)pyrimidine (R03471, EC 2.7.1.49). Catalysed by hydroxymethylpyrimidine kinase / phosphomethylpyrimidine kinase / thiamine-phosphate diphosphorylase: Saci_0953.
* Enzyme N6-(dihydrolipoyl)lysine <=> Enzyme N6-(lipoyl)lysine. Enzyme N6-(dihydrolipoyl)lysine + NAD+ <=> Enzyme N6-(lipoyl)lysine + NADH + H+ (R07618, EC 1.8.1.4). Catalysed by dihydrolipoyl dehydrogenase: lpdV (Saci_0136), pdhD (Saci_0338).
* L-Methionine => S-Adenosyl-L-methionine. Orthophosphate + Diphosphate + S-Adenosyl-L-methionine <=> ATP + L-Methionine + H2O (R00177, EC 2.5.1.6). Catalysed by S-adenosylmethionine synthetase: matT (Saci_0798).
* Nicotinate => Nicotinate D-ribonucleotide. Nicotinate D-ribonucleotide + Diphosphate + ADP + Orthophosphate <=> Nicotinate + 5-Phospho-alpha-D-ribose 1-diphosphate + ATP + H2O + H+ (R01724, EC 6.3.4.21). Catalysed by nicotinate phosphoribosyltransferase: Saci_1470.
* Cob(I)alamin => Cobamide coenzyme. ATP + Cob(I)alamin <=> Triphosphate + Cobamide coenzyme (R01492, EC 2.5.1.17). Catalysed by cob(I)alamin adenosyltransferase: Saci_1571, Saci_2373.
* Reduced FMN => Dimethylbenzimidazole. Reduced FMN + Oxygen <=> Dimethylbenzimidazole + D-Erythrose 4-phosphate + H2O (R09083, EC 1.13.11.79). Catalysed by 5,6-dimethylbenzimidazole synthase: Saci_0250.
* Octanoic acid => [Lipoyl-carrier protein E2]-N6-octanoyl-L-lysine. ATP + Octanoic acid + Lipoyl-carrier protein E2 <=> [Lipoyl-carrier protein E2]-N6-octanoyl-L-lysine + AMP + Diphosphate (R12429, EC 6.3.1.20). Catalysed by lipoate---protein ligase: Saci_0307, Saci_0310, Saci_0345, Saci_0351.

The pathway described above: Biosynthesis of cofactors - Sulfolobus acidocaldarius DSM 639
KEGG pathway sai01240
Class: Pathway map

Modules complete in this genome
* Adenine ribonucleotide biosynthesis, IMP => ADP,ATP (M00049)
* De novo pyrimidine biosynthesis, glutamine (+ PRPP) => UMP (M00051)
* Pyrimidine ribonucleotide biosynthesis, UMP => UDP/UTP,CDP/CTP (M00052)
* Molybdenum cofactor biosynthesis, GTP => molybdenum cofactor (M00880)
* Pyridoxal phosphate biosynthesis, R5P + glyceraldehyde-3P + glutamine => pyridoxal-P (M00916)
* Thiamine biosynthesis, archaea, AIR (+ NAD+) => TMP/TPP (M00896)
